Pyruvate metabolism - Bacillus sp. Pc3
KEGG pathway bacp00620
Organism: Bacillus sp. Pc3 (Prokaryotes > Bacteria > Bacilli > Bacillus)
Projected from a reference pathway through KEGG orthologs, so not all of it need apply to this organism.
Class: Metabolism > Carbohydrate metabolism

Pyruvate oxidation, pyruvate => acetyl-CoA (module M00307, complete in this genome):
Step 1: Pyruvate + Thiamin diphosphate => 2-(alpha-Hydroxyethyl)thiamine diphosphate. Pyruvate + Thiamin diphosphate <=> 2-(alpha-Hydroxyethyl)thiamine diphosphate + CO2 (R00014, EC 1.2.4.1). Catalysed by pyruvate dehydrogenase E1 component subunit alpha: SB24_02480; pyruvate dehydrogenase E1 component subunit beta: SB24_02475.
Step 2: 2-(alpha-Hydroxyethyl)thiamine diphosphate + Enzyme N6-(lipoyl)lysine <=> [Dihydrolipoyllysine-residue acetyltransferase] S-acetyldihydrolipoyllysine + Thiamin diphosphate (R03270, EC 1.2.4.1). Catalysed by pyruvate dehydrogenase E1 component subunit alpha: SB24_02480; pyruvate dehydrogenase E1 component subunit beta: SB24_02475.
Step 3: [Dihydrolipoyllysine-residue acetyltransferase] S-acetyldihydrolipoyllysine <=> Acetyl-CoA + Enzyme N6-(dihydrolipoyl)lysine. Acetyl-CoA + Enzyme N6-(dihydrolipoyl)lysine <=> CoA + [Dihydrolipoyllysine-residue acetyltransferase] S-acetyldihydrolipoyllysine (R02569, EC 2.3.1.12). Catalysed by pyruvate dehydrogenase E2 component (dihydrolipoyllysine-residue acetyltransferase): SB24_05755, SB24_02470.
- Alternative to steps 1-3: Pyruvate => Acetyl-CoA. Pyruvate + CoA + NAD+ <=> Acetyl-CoA + CO2 + NADH + H+ (R00209, EC 1.2.1.104). Catalysed by pyruvate dehydrogenase E1 component subunit alpha: SB24_02480; pyruvate dehydrogenase E1 component subunit beta: SB24_02475; dihydrolipoyl dehydrogenase: acoL (SB24_05750), SB24_02465, SB24_17555; pyruvate dehydrogenase E2 component (dihydrolipoyllysine-residue acetyltransferase): SB24_05755, SB24_02470.
Step 4: Enzyme N6-(dihydrolipoyl)lysine <=> Enzyme N6-(lipoyl)lysine. Enzyme N6-(dihydrolipoyl)lysine + NAD+ <=> Enzyme N6-(lipoyl)lysine + NADH + H+ (R07618, EC 1.8.1.4). Catalysed by dihydrolipoyl dehydrogenase: acoL, SB24_02465, SB24_17555.

Phosphate acetyltransferase-acetate kinase pathway, acetyl-CoA => acetate (module M00579, complete in this genome):
Step 1: Acetyl-CoA <=> Acetyl phosphate. Acetyl-CoA + Orthophosphate <=> CoA + Acetyl phosphate (R00230, EC 2.3.1.8). Catalysed by phosphate acetyltransferase: eutD (SB24_11270).
Step 2: Acetyl phosphate <=> Acetate. ATP + Acetate <=> ADP + Acetyl phosphate (R00315, EC 2.7.2.1). Catalysed by acetate kinase: SB24_15465.

Further reactions:
- Oxaloacetate <=> (S)-Malate. (S)-Malate + NAD+ <=> Oxaloacetate + NADH + H+ (R00342, EC 1.1.1.37). Catalysed by malate dehydrogenase: SB24_15590.
- Phosphoenolpyruvate => Pyruvate. ATP + Pyruvate <=> ADP + Phosphoenolpyruvate (R00200, EC 2.7.1.40). Catalysed by pyruvate kinase: SB24_15555.
- Pyruvate => Acetyl phosphate. Pyruvate + Orthophosphate + Oxygen <=> Acetyl phosphate + Hydrogen peroxide + CO2 (R00207, EC 1.2.3.3). Catalysed by pyruvate oxidase: SB24_07535.
- Acetyl phosphate => Acetate. Acetyl phosphate + H2O <=> Acetate + Orthophosphate (R00317, EC 3.6.1.7). Catalysed by acylphosphatase: SB24_05975.
- Acetate <=> Acetyl adenylate. ATP + Acetate <=> Diphosphate + Acetyl adenylate (R00316, EC 6.2.1.1). Catalysed by acetyl-CoA synthetase: SB24_15305, SB24_15420.
- Acetyl adenylate <=> Acetyl-CoA. Acetyl adenylate + CoA <=> AMP + Acetyl-CoA (R00236, EC 6.2.1.1). Catalysed by acetyl-CoA synthetase: SB24_15305, SB24_15420.
- Acetyl-CoA => Acetoacetyl-CoA. 2 Acetyl-CoA <=> CoA + Acetoacetyl-CoA (R00238, EC 2.3.1.9). Catalysed by acetyl-CoA C-acetyltransferase: SB24_04605, SB24_17500.
- (S)-Malate <=> Pyruvate. (S)-Malate + NAD+ <=> Pyruvate + CO2 + NADH + H+ (R00214, EC 1.1.1.38). Catalysed by malate dehydrogenase (oxaloacetate-decarboxylating): SB24_15530, SB24_15210, SB24_17885, SB24_11595.
- Pyruvate => Oxaloacetate. ATP + Pyruvate + HCO3- <=> ADP + Orthophosphate + Oxaloacetate (R00344, EC 6.4.1.1). Catalysed by pyruvate carboxylase: SB24_02340.
- Acetyl-CoA => Malonyl-CoA. ATP + Acetyl-CoA + HCO3- <=> ADP + Orthophosphate + Malonyl-CoA (R00742, EC 6.4.1.2). Catalysed by acetyl-CoA carboxylase, biotin carboxylase subunit: SB24_00470, SB24_17385; acetyl-CoA carboxylase carboxyl transferase subunit alpha: SB24_15545; acetyl-CoA carboxylase carboxyl transferase subunit beta: SB24_15540; acetyl-CoA carboxylase biotin carboxyl carrier protein: SB24_00475, SB24_17380.
- Acetyl-CoA => alpha-Isopropylmalate. alpha-Isopropylmalate + CoA <=> Acetyl-CoA + 3-Methyl-2-oxobutanoic acid + H2O (R01213, EC 2.3.3.13). Catalysed by 2-isopropylmalate synthase: SB24_16025.
- Oxaloacetate <=> Phosphoenolpyruvate. ATP + Oxaloacetate <=> ADP + Phosphoenolpyruvate + CO2 (R00341, EC 4.1.1.49). Catalysed by phosphoenolpyruvate carboxykinase (ATP): SB24_14945.
- Phosphoenolpyruvate => Pyruvate. Nucleoside triphosphate + Pyruvate <=> NDP + Phosphoenolpyruvate (R02320, EC 2.7.1.40). Catalysed by pyruvate kinase: SB24_15555.
- (S)-Malate <=> Fumarate. (S)-Malate <=> Fumarate + H2O (R01082, EC 4.2.1.2). Catalysed by fumarate hydratase, class II: SB24_13660.
- (S)-Lactate <=> Pyruvate. (S)-Lactate + NAD+ <=> Pyruvate + NADH + H+ (R00703, EC 1.1.1.27). Catalysed by L-lactate dehydrogenase: SB24_08160.
- Ethanol <=> Acetaldehyde. Ethanol + NADP+ <=> Acetaldehyde + NADPH + H+ (R00746, EC 1.1.1.2). Catalysed by alcohol dehydrogenase (NADP+): SB24_06980.
- Acetaldehyde <=> Acetate. Acetaldehyde + NAD+ + H2O <=> Acetate + NADH + H+ (R00710, EC 1.2.1.3). Catalysed by aldehyde dehydrogenase (NAD+): SB24_10315, SB24_15365, SB24_19165.
- Ethanol <=> Acetaldehyde. Ethanol + NAD+ <=> Acetaldehyde + NADH + H+ (R00754, EC 1.1.1.1). Catalysed by S-(hydroxymethyl)glutathione dehydrogenase / alcohol dehydrogenase: SB24_06920, SB24_08025; alcohol dehydrogenase, propanol-preferring: adhP (SB24_00955).
- (R)-S-Lactoylglutathione => (R)-Lactate. (R)-S-Lactoylglutathione + H2O <=> Glutathione + (R)-Lactate (R01736, EC 3.1.2.6). Catalysed by hydroxyacylglutathione hydrolase: SB24_17160.
- Methylglyoxal <=> (S)-Lactaldehyde. (S)-Lactaldehyde + NADP+ <=> Methylglyoxal + NADPH + H+ (R02260, EC 1.1.1.283). Catalysed by methylglyoxal/glyoxal reductase: SB24_13455, SB24_15625.
- (R)-S-Lactoylglutathione <=> Methylglyoxal. (R)-S-Lactoylglutathione <=> Glutathione + Methylglyoxal (R02530, EC 4.4.1.5). Catalysed by lactoylglutathione lyase: SB24_10925, SB24_09845, SB24_18955, SB24_06195.

Other genes on the map:
- SB24_12770: glyoxylate/hydroxypyruvate/2-ketogluconate reductase [K00090; EC 1.1.1.79, 1.1.1.81, 1.1.1.215]

Compounds on the reference map, across all species:
Pyruvate; Acetyl-CoA; Acetate; Oxaloacetate; Succinate; Formate; Thiamin diphosphate; Phosphoenolpyruvate; Malonyl-CoA; Acetaldehyde; Fumarate; (S)-Malate; (S)-Lactate; Acetyl phosphate; (R)-Lactate; Acetoacetyl-CoA; (S)-Lactaldehyde; Ethanol; Methylglyoxal; (R)-Lactaldehyde; (R)-2-Hydroxybutane-1,2,4-tricarboxylate; (R)-2-Ethylmalate; alpha-Isopropylmalate; Acetylenedicarboxylate; (R)-S-Lactoylglutathione; 2-Hydroxyethylenedicarboxylate; 2-(alpha-Hydroxyethyl)thiamine diphosphate; Acetyl adenylate; 2-Propylmalate; Enzyme N6-(lipoyl)lysine; Enzyme N6-(dihydrolipoyl)lysine; [Dihydrolipoyllysine-residue acetyltransferase] S-acetyldihydrolipoyllysine

Modules complete in this genome:
- Phosphate acetyltransferase-acetate kinase pathway, acetyl-CoA => acetate (M00579)
- Pyruvate oxidation, pyruvate => acetyl-CoA (M00307)

Related pathways:
- Glycolysis / Gluconeogenesis; Citrate cycle (TCA cycle); Fatty acid biosynthesis; Alanine, aspartate and glutamate metabolism; Glycine, serine and threonine metabolism; Valine, leucine and isoleucine biosynthesis; Lysine biosynthesis; Glyoxylate and dicarboxylate metabolism; Propanoate metabolism; Butanoate metabolism; Nicotinate and nicotinamide metabolism
